One subsystem of SRR22360839_bin.3 (ParkinsonLab/Chicken_microbiome), a genome-scale metabolic model of an organism or community that the file does not name: 4 reactions and 2 genes.

- NAD + CoA + Butanal ⇌ H+ + NADH + Butyryl-CoA in the cytosol. butanal:NAD+ oxidoreductase (CoA-acylating) (EC 1.2.1.10), no gene assigned.
- Pyruvate + Ciliatine ⇌ L-Alanine + Phosphonoacetaldehyde in the cytosol. (2-Aminoethyl)phosphonate:pyruvate aminotransferase (EC 2.6.1.37), encoded by k141_83977_1_924.
- H2O + Phosphonoacetaldehyde → Phosphate + H+ + Acetaldehyde in the cytosol. 2-Phosphonoacetaldehyde phosphonohydrolase (EC 3.11.1.1), encoded by k141_83977_933_1691.
- NAD + CoA + Acetaldehyde ⇌ H+ + NADH + Acetyl-CoA in the cytosol. acetaldehyde:NAD+ oxidoreductase (CoA-acetylating) (EC 1.2.1.10), no gene assigned.

Subsystem: 2-aminoethylphosphonate degradation I